1D-myo-inositol hexakisphosphate biosynthesis V (from Ins(1,3,4)P3) in Ectocarpus
Subsystem of 16bestgem Ectocarpus sp6 SP, a genome-scale metabolic model of Ectocarpus. It holds 5 reactions and 6 genes.

1. ATP:1D-myo-inositol-1,3,4-trisphosphate 6-phosphotransferase (2.7.1.133-RXN)
   D-myo-inositol (1,3,4)-trisphosphate + ATP -> H+ + D-myo-inositol (1,3,4,6)-tetrakisphosphate + ADP  (cytosol)
   Genes: (Ecto_sp6_S_contig6_14647_1) or (Ecto_sp6_S_contig54_14029_1) or (Ecto_sp6_S_contig5_13334_1)

2. ATP:1D-myo-inositol-1,3,4,6-tetrakisphosphate 5-phosphotransferase (2.7.1.140-RXN)
   D-myo-inositol (1,3,4,6)-tetrakisphosphate + ATP -> H+ + D-myo-inositol 1,3,4,5,6-pentakisphosphate + ADP  (cytosol)
   Genes: Ecto_sp6_S_contig21_6476_1

3. ATP:1D-myo-inositol 1,3,4,5,6-pentakisphosphate 2-phosphotransferase (RXN-7163)
   ATP + D-myo-inositol 1,3,4,5,6-pentakisphosphate -> ADP + phytate + H+  (cytosol)
   Genes: (Ecto_sp6_S_contig44_12350_1) or (Ecto_sp6_S_contig53_13863_1)

4. ATP:1D-myo-inositol-1,3,4-trisphosphate 5-phosphotransferase (2.7.1.139-RXN)
   D-myo-inositol (1,3,4)-trisphosphate + ATP <-> H+ + D-myo-inositol (1,3,4,5)-tetrakisphosphate + ADP  (cytosol)
   Genes: (Ecto_sp6_S_contig54_14029_1) or (Ecto_sp6_S_contig6_14647_1) or (Ecto_sp6_S_contig5_13334_1)

5. inositol-1,3,4,5-triphosphate 6-kinase, nucleus (RXN-7184)
   D-myo-inositol (1,3,4,5)-tetrakisphosphate + ATP -> H+ + D-myo-inositol 1,3,4,5,6-pentakisphosphate + ADP  (cytosol)
   Genes: Ecto_sp6_S_contig21_6476_1

Genes: Ecto_sp6_S_contig6_14647_1, Ecto_sp6_S_contig54_14029_1, Ecto_sp6_S_contig5_13334_1, Ecto_sp6_S_contig21_6476_1, Ecto_sp6_S_contig44_12350_1, Ecto_sp6_S_contig53_13863_1